Path2Models BMID000000141628: Biosynthesis of vancomycin group antibiotics
Organism: Corynebacterium diphtheriae (strain HC01)
1 reaction and 2 genes.
The model assigns no subsystems; reactions are grouped by the KEGG pathway of their KEGG reaction, so a group may be only a fragment of its pathway. Arrows are two-way because the pipeline did not curate directions.

- H2O + dTDP-4-dehydro-6-deoxy-alpha-D-glucose <-> dTDP-alpha-D-glucose in the intracellular. dTDPglucose 4,6-hydro-lyase (EC 4.2.1.46), encoded by CDHC01_0303 or MetaCyc_GHQ6_317_MONOMER.